Glycine, serine and threonine metabolism in Klebsiella aerogenes KCTC 2190
Subsystem of KBase model GCF_000215745.1, a genome-scale metabolic model of Klebsiella aerogenes KCTC 2190. It holds 27 reactions and 33 genes.
The model file names no subsystems; reactions are grouped by the subsystem or pathway that their identifiers have in BiGG, VMH, KEGG or MetaCyc, so a group may be only a fragment of its pathway.

reaction | equation | compartment | EC | gene rule | PMID
ATP:L-aspartate 4-phosphotransferase | ATP + L-Aspartate ⇌ ADP + 4-Phospho-L-aspartate | cytosol | 2.7.2.4 | EAE_10685 and EAE_08340 and EAE_07600 | -
L-Aspartate-4-semialdehyde:NADP+ oxidoreductase (phosphorylating) | NADPH + H+ + 4-Phospho-L-aspartate → NADP + Phosphate + L-Aspartate4-semialdehyde | cytosol | 1.2.1.11 | EAE_05400 | -
L-Homoserine:NAD+ oxidoreductase | NAD + L-Homoserine ⇌ NADH + H+ + L-Aspartate4-semialdehyde | cytosol | 1.1.1.3 | EAE_10685 and EAE_07600 | -
L-Homoserine:NADP+ oxidoreductase | NADP + L-Homoserine ⇌ NADPH + H+ + L-Aspartate4-semialdehyde | cytosol | 1.1.1.3 | EAE_10685 and EAE_07600 | -
ATP:(R)-glycerate 3-phosphotransferase | ATP + Glycerate ⇌ ADP + H+ + 3-Phosphoglycerate | cytosol | 2.7.1.31 | EAE_01980 and EAE_04090 | -
3-Phospho-D-glycerate:NAD+ 2-oxidoreductase | NAD + 3-Phosphoglycerate ⇌ NADH + H+ + 3-Phosphonooxypyruvate | cytosol | 1.1.1.95 | EAE_02930 and EAE_15695 | -
3-Phosphoserine:2-oxoglutarate aminotransferase | 2-Oxoglutarate + phosphoserine ⇌ L-Glutamate + 3-Phosphonooxypyruvate | cytosol | 2.6.1.52 | EAE_15140 | -
Aminoacetone:oxygen oxidoreductase(deaminating)(flavin-containing) | H2O + O2 + Aminoacetone → NH3 + H2O2 + 2-Oxopropanal | cytosol | 1.4.3.21, 1.4.3.4 | EAE_20530 | -
ATP:L-homoserine O-phosphotransferase | ATP + L-Homoserine ⇌ ADP + H+ + O-Phospho-L-homoserine | cytosol | 2.7.1.39 | EAE_10690 | -
O-phospho-L-homoserine phosphate-lyase (adding water;L-threonine-forming) | H2O + O-Phospho-L-homoserine → Phosphate + L-Threonine | cytosol | 4.2.3.1, 4.2.99.2 | EAE_10695 | -
L-threonine ammonia-lyase (2-oxobutanoate-forming) | L-Threonine → NH3 + 2-Oxobutyrate | cytosol | 4.3.1.19 | EAE_22050 or EAE_07730 | -
L-Threonine:NAD+ oxidoreductase | NAD + L-Threonine ⇌ NADH + H+ + L-2-Amino-acetoacetate | cytosol | 1.1.1.103 | EAE_06295 | -
Acetyl-CoA:glycine C-acetyltransferase | Acetyl-CoA + Glycine ⇌ CoA + L-2-Amino-acetoacetate | cytosol | 2.3.1.29 | EAE_06300 | -
L-threonine acetaldehyde-lyase (glycine-forming) | L-Threonine ⇌ Glycine + Acetaldehyde | cytosol | 4.1.2.5 | EAE_14975 | -
5,10-Methylenetetrahydrofolate:glycine hydroxymethyltransferase | H2O + Glycine + 5-10-Methylenetetrahydrofolate ⇌ L-Serine + Tetrahydrofolate | cytosol | 2.1.2.1 | EAE_00830 | -
L-serine ammonia-lyase | L-Serine → NH3 + Pyruvate | cytosol | 4.2.1.13, 4.3.1.17, 4.3.1.19 | EAE_22030 and EAE_22590 and EAE_02040 | -
L-Serine:pyruvate aminotransferase | Pyruvate + L-Serine ⇌ L-Alanine + Hydroxypyruvate | cytosol | 2.6.1.51 | EAE_19125 | -
L-serine hydro-lyase [adding 1-C-(indol-3-yl)glycerol 3-phosphate; L-tryptophan and glyceraldehyde-3-phosphate-forming] | L-Serine + Indoleglycerol phosphate → H2O + L-Tryptophan + Glyceraldehyde3-phosphate | cytosol | 4.2.1.20 | EAE_21430 and EAE_21435 | -
S-aminomethyldihydrolipoylprotein:(6S)-tetrahydrofolate aminomethyltransferase (ammonia-forming) | Tetrahydrofolate + S-Aminomethyldihydrolipoylprotein → NH3 + 5-10-Methylenetetrahydrofolate + Dihydrolipolprotein | cytosol | 2.1.2.10 | EAE_02890 and EAE_02895 | -
dihydrolipoylprotein:NAD+ oxidoreductase | NAD + Dihydrolipolprotein ⇌ NADH + H+ + Lipoylprotein | cytosol | 1.8.1.4 | (EAE_02890 and EAE_02885) or EAE_02890 | -
glycine:lipoylprotein oxidoreductase (decarboxylating and acceptor-aminomethylating) | Glycine + H+ + Lipoylprotein → CO2 + S-Aminomethyldihydrolipoylprotein | cytosol | 1.4.4.2 | EAE_02885 | -
O-phospho-L-serine phosphohydrolase | H2O + phosphoserine → Phosphate + L-Serine | cytosol | 3.1.3.3 | EAE_10610 and EAE_12180 | -
L-cystathionine cysteine-lyase (deaminating; 2-oxobutanoate-forming) | H2O + Cystathionine → NH3 + L-Cysteine + 2-Oxobutyrate | cytosol | 4.4.1.1 | EAE_18840 | -
D-serine ammonia-lyase | D-Serine → NH3 + Pyruvate | cytosol | 4.3.1.18 | EAE_06920 | -
choline dehydrogenase | NAD + Choline ⇌ NADH + H+ + Betaine aldehyde | cytosol | 1.1.1.1 | EAE_13515 | -
p-cumic alcohol:NAD+ oxidoreductase | H2O + NAD + Betaine aldehyde → NADH + 2 H+ + BET | cytosol | 1.2.1.8 | EAE_13520 | -
p-Cumic alcohol:NADP+ oxidoreductase | H2O + NADP + Betaine aldehyde → NADPH + 2 H+ + BET | cytosol | 1.2.1.8 | EAE_13520 | -